Pathway: Phenylalanine metabolism - Azotobacter vinelandii CA6
KEGG pathway avd00360
Organism: Azotobacter vinelandii CA6 (Prokaryotes > Bacteria > other Gammaproteobacteria > Azotobacter)
Genes are placed on KEGG's reference pathway by orthology. The organism may not use every step.
Class: Metabolism > Amino acid metabolism

[Trans-cinnamate degradation, trans-cinnamate => acetyl-CoA (module M00545, partly present)]
(1) trans-Cinnamate => cis-3-(3-Carboxyethenyl)-3,5-cyclohexadiene-1,2-diol. Reaction R06783. No gene is listed for this step.
(2) cis-3-(3-Carboxyethenyl)-3,5-cyclohexadiene-1,2-diol => trans-2,3-Dihydroxycinnamate. Reaction R06785. No gene is listed for this step.
(3) From the substrate of step 1: trans-Cinnamate => trans-3-Hydroxycinnamate. Reaction R06781. No gene is listed for this step.
(4) trans-3-Hydroxycinnamate => trans-2,3-Dihydroxycinnamate. Reaction R06787. No gene is listed for this step.
(5) trans-2,3-Dihydroxycinnamate => 2-Hydroxy-6-ketononatrienedioate. trans-2,3-Dihydroxycinnamate + Oxygen <=> 2-Hydroxy-6-ketononatrienedioate (R06788, EC 1.13.11.16). Catalysed by 2,3-dihydroxyphenylpropionate 1,2-dioxygenase: mhpB (AvCA6_15050).
(6) 2-Hydroxy-6-ketononatrienedioate => 2-Hydroxy-2,4-pentadienoate. 2-Hydroxy-6-ketononatrienedioate + H2O <=> 2-Hydroxy-2,4-pentadienoate + Fumarate (R06789, EC 3.7.1.14). Catalysed by 2-hydroxy-6-oxonona-2,4-dienedioate hydrolase: mphC (AvCA6_15080).
(7) 2-Hydroxy-2,4-pentadienoate => 4-Hydroxy-2-oxopentanoate. 2-Hydroxy-2,4-pentadienoate + H2O <=> 4-Hydroxy-2-oxopentanoate (R02601, EC 4.2.1.80). Catalysed by 2-keto-4-pentenoate hydratase: mhpD (AvCA6_15110), AvCA6_42150.
(8) 4-Hydroxy-2-oxopentanoate => Acetaldehyde. Acetaldehyde + Pyruvate <=> 4-Hydroxy-2-oxopentanoate (R00750, EC 4.1.3.39). Catalysed by 4-hydroxy 2-oxovalerate aldolase: mphE (AvCA6_15130), xylK (AvCA6_08740), AvCA6_42120.
(9) Acetaldehyde <=> Acetyl-CoA. Acetaldehyde + CoA + NAD+ <=> Acetyl-CoA + NADH + H+ (R00228, EC 1.2.1.10). Catalysed by acetaldehyde dehydrogenase: mhpF (AvCA6_15120), xylQ (AvCA6_08700), AvCA6_42130.

[Further reactions]
5-Carboxy-2-pentenoyl-CoA => (3S)-3-Hydroxyadipyl-CoA. 5-Carboxy-2-pentenoyl-CoA + H2O <=> (3S)-3-Hydroxyadipyl-CoA (R06942, EC 4.2.1.17). Catalysed by enoyl-CoA hydratase: AvCA6_10710.
(3S)-3-Hydroxyadipyl-CoA => 3-Oxoadipyl-CoA. (3S)-3-Hydroxyadipyl-CoA + NAD+ <=> 3-Oxoadipyl-CoA + NADH + H+ (R06941, EC 1.1.1.157). Catalysed by 3-hydroxybutyryl-CoA dehydrogenase: AvCA6_25220, AvCA6_33790.
3-(2,3-Dihydroxyphenyl)propanoate => 2-Hydroxy-6-oxonona-2,4-diene-1,9-dioate. 3-(2,3-Dihydroxyphenyl)propanoate + Oxygen <=> 2-Hydroxy-6-oxonona-2,4-diene-1,9-dioate (R04376, EC 1.13.11.16). Catalysed by 2,3-dihydroxyphenylpropionate 1,2-dioxygenase: mhpB.
2-Hydroxy-6-oxonona-2,4-diene-1,9-dioate => Succinate + 2-Hydroxy-2,4-pentadienoate. 2-Hydroxy-2,4-pentadienoate + Succinate <=> 2-Hydroxy-6-oxonona-2,4-diene-1,9-dioate + H2O (R02603, EC 3.7.1.14). Catalysed by 2-hydroxy-6-oxonona-2,4-dienedioate hydrolase: mphC.
Phenylpyruvate <=> L-Phenylalanine. L-Phenylalanine + 2-Oxoglutarate <=> Phenylpyruvate + L-Glutamate (R00694, EC 2.6.1.1, 2.6.1.57, 2.6.1.9). Catalysed by aspartate aminotransferase: AvCA6_21440; histidinol-phosphate aminotransferase: hisC (AvCA6_12940), hisC2 (AvCA6_15840); aromatic-amino-acid transaminase: tyrB (AvCA6_20090).
D-Phenylalanine => Phenylpyruvate. D-Phenylalanine + H2O + Quinone <=> Phenylpyruvate + Ammonia + Hydroquinone (R01374, EC 1.4.5.1). Catalysed by D-amino-acid dehydrogenase: dadA (AvCA6_47980).
Phenylpyruvate => 2-Hydroxyphenylacetate. Phenylpyruvate + Oxygen <=> 2-Hydroxyphenylacetate + CO2 (R01372, EC 1.13.11.27). Catalysed by 4-hydroxyphenylpyruvate dioxygenase: hppD3 (AvCA6_50170), hppD (AvCA6_34750).
L-Phenylalanine => 2-Phenylacetamide. L-Phenylalanine + Oxygen <=> 2-Phenylacetamide + CO2 (R00698, EC 1.11.1.21). Catalysed by catalase-peroxidase: katG (AvCA6_05880).
Phenethylamine <=> Phenylacetaldehyde. Phenethylamine + Oxygen + H2O <=> Phenylacetaldehyde + Ammonia + Hydrogen peroxide (R02613, EC 1.4.3.4). Catalysed by monoamine oxidase: AvCA6_03220.
L-Phenylalanine => L-Tyrosine. Tetrahydrobiopterin + L-Phenylalanine + Oxygen <=> Dihydrobiopterin + L-Tyrosine + H2O (R01795, EC 1.14.16.1). Catalysed by phenylalanine-4-hydroxylase: phhA (AvCA6_34650).
